AGORA2 Campylobacter coli 1098: Arginine and proline metabolism
Organism: Campylobacter coli 1098
29 reactions and 33 genes.

1. 1-Pyrroline-4-hydroxy-2-carboxylate aminohydrolase (decyclizing) (1P4H2CBXLAH), EC 3.5.4.22
   1-Pyrroline-4-hydroxy-2-carboxylate + H2O + H+ ⇌ 2,5-Dioxopentanoate + Ammonium  (cytosol)
   Genes: CCO23_RS08910
   MetaNetX MNXR93752

2. 5-deoxyadenosine nuclosidase (5DOAN)
   5-Deoxyadenosine + H2O → 5-deoxyribose + Adenine  (cytosol)

3. acetylglutamate kinase (ACGK), EC 2.7.2.8
   N-acetyl-L-glutamate(2-) + ATP → N-acetyl-L-gamma-glutamyl phosphate(3-) + ADP  (cytosol)
   Genes: 887291.3.1107_2.peg
   MetaNetX MNXR382

4. N-acetylornithine carbamoyltransferase (ACOCT), EC 2.1.3.9
   N(2)-acetyl-L-ornithine + Carbamoyl phosphate → N-Acetyl-L-citrulline + phosphate  (cytosol)
   Genes: CCO23_RS01005 or WP_002794684.1
   MetaNetX MNXR8742

5. acetylornithine transaminase (ACOTA), EC 2.6.1.11
   N(2)-acetyl-L-ornithine + 2-Oxoglutarate ⇌ 2-acetamido-5-oxopentanoate + L-glutamate  (cytosol)
   Genes: 887291.3.1108_7.peg
   MetaNetX MNXR30610

6. glutamate 5-kinase (GLU5K), EC 2.7.2.11
   ATP + L-glutamate → ADP + L-Glutamate 5-phosphate  (cytosol)
   Genes: 887291.3.88.peg
   MetaNetX MNXR32778

7. Glutamate-5-semialdehyde dehydrogenase, reversible (G5SDr), EC 1.2.1.41
   L-Glutamate 5-phosphate + H+ + NADPH ⇌ L-Glutamate 5-semialdehyde + NADP+ + phosphate  (cytosol)
   Genes: 887291.3.756.peg
   MetaNetX MNXR2454

8. Adenosylmethionine Decarboxylase (ADMDC), EC 4.1.1.50
   S-Adenosyl-L-methionine + H+ → S-Adenosylmethioninamine + CO2  (cytosol)
   Rhea 15984; KEGG R00178; MetaNetX MNXR95455

9. allophanate hydrolase (ALPHNH), EC 3.5.1.54
   Allophanate + H2O + 3 H+ → 2 CO2 + 2 Ammonium  (cytosol)
   Genes: (WP_002781024.1 or FOC43_RS08495 [WP_002790390.1]) or (CCO23_RS07080 and CCO23_RS07085)
   MetaNetX MNXR81667

10. amidase (AMID), EC 3.5.1.4
   4-Guanidinobutanamide + H2O → 4-Guanidinobutanoate + Ammonium  (cytosol)
   Genes: CCO23_RS01740 or CCO23_RS02870
   MetaNetX MNXR81677

11. L-Arginine:glycine amidinotransferase (ARGAMDTR)
   4-Aminobutanoate + L-arginine ⇌ 4-Guanidinobutanoate + Ornithine  (cytosol)
   Genes: FOC43_RS06105 [WP_002778066.1] or CCO23_RS03375

12. amidase (AMID2), EC 3.5.1.4
   H2O + 2-Phenylacetamide → Ammonium + phenylacetate  (cytosol)
   Genes: CCO23_RS01740 or CCO23_RS02870
   MetaNetX MNXR81678

13. amidase (AMID4), EC 3.5.1.4
   Acetamide + H2O → Acetate + Ammonium  (cytosol)
   Genes: CCO23_RS02870 or CCO23_RS01740
   MetaNetX MNXR81680

14. amidase (AMID5), EC 3.5.1.4
   Acrylamide + H2O → acrylate + Ammonium  (cytosol)
   Genes: CCO23_RS01740 or CCO23_RS02870
   MetaNetX MNXR81681

15. arginine decarboxylase (ARGDC), EC 4.1.1.19
   L-arginine + H+ → agmatinium(2+) + CO2  (cytosol)
   Genes: speA [WP_002776646.1] or CCO23_RS00630
   MetaNetX MNXR778

16. Agmantine deiminase (AGMD), EC 3.5.3.12
   agmatinium(2+) + H2O → N-Carbamoylputrescine + Ammonium  (cytosol)
   Genes: CCO23_RS02880
   MetaNetX MNXR81576

17. Creatinine iminohydrolase (CRTNIH)
   creatinine + H2O + H+ ⇌ N-Methylhydantoin + Ammonium  (cytosol)
   Genes: ribA [WP_002778984.1] or CCO23_RS07525 or CCO23_RS06960

18. L-Erythro-4-Hydroxyglutamate:2-Oxoglutarate Aminotransferase (EHGLAT), EC 2.6.1.1
   2-Oxoglutarate + erythro-4-hydroxy-L-glutamate(1-) → 4-hydroxy-2-oxoglutarate(2-) + L-glutamate  (cytosol)
   Genes: CCO23_RS07630 or FOC43_RS03865 [WP_002780059.1] or CCO23_RS00640 or WP_002778622.1
   MetaNetX MNXR33771

19. gamma-glutamyl-gamma aminobutyric acid dehydrogenase (GGGABADr), EC 1.2.1.-
   gamma-glutamyl-gamma-butyraldehyde + H2O + NADP+ ⇌ gamma-glutamyl-gamma aminobutyric acid + 2 H+ + NADPH  (cytosol)
   Genes: FOC43_RS02545 [WP_002779054.1] or CCO23_RS01445
   MetaNetX MNXR2598

20. Gamma-glutamyl-gamma aminobutyric acid dehydrogenase, NAD (GGGABARr), EC 1.2.1.-
   gamma-glutamyl-gamma-butyraldehyde + H2O + NAD+ ⇌ gamma-glutamyl-gamma aminobutyric acid + 2 H+ + NADH  (cytosol)
   Genes: CCO23_RS01445 or FOC43_RS02545 [WP_002779054.1]
   MetaNetX MNXR85589

21. Glutathionylspermidine synthetase (GSPMDS), EC 6.3.1.8
   ATP + Reduced glutathione + Spermidine → ADP + Glutathionylspermidine + H+ + phosphate  (cytosol)
   Genes: WP_002778292.1
   MetaNetX MNXR2823

22. S-Adenosyl-L-methionine:[myelin-basic-protein]-arginine N-omega methyltransferase (MBPAOMT)
   S-Adenosyl-L-methionine + [Myeline basic protein] L-arginine ⇌ S-Adenosyl-L-homocysteine + H+ + [Myeline basic protein] N(omega)-methyl-L-arginine  (cytosol)
   Genes: WP_002806778.1

23. methylthioadenosine nucleosidase (MTAN), EC 3.2.2.16
   5-Methylthioadenosine + H2O → 5-Methylthio-D-ribose + Adenine  (cytosol)
   MetaNetX MNXR3638

24. L-ProlineNADP+ 5-oxidoreductase (P5CRyr), EC 1.5.1.2
   NADP+ + L-proline ⇌ 1-Pyrroline-5-carboxylate + 2 H+ + NADPH  (cytosol)
   Genes: WP_002780246.1 or CCO23_RS08785
   MetaNetX MNXR7299

25. L-ProlineNAD+ 5-Oxidoreductase (PRO1x), EC 1.5.1.2, 1.5.99.8
   NAD+ + L-proline → 1-Pyrroline-5-carboxylate + 2 H+ + NADH  (cytosol)
   Genes: CCO23_RS08785 or WP_002780246.1
   Rhea 14108; KEGG R01248; MetaNetX MNXR102303

26. Proline Dehydrogenase (PROD2), EC 1.5.-.-, 1.5.99.8
   FAD + L-proline → 1-Pyrroline-5-carboxylate + FADH2 + H+  (cytosol)
   Genes: CCO23_RS02395
   KEGG R10507; MetaNetX MNXR103187

27. Proline dehydrogenase (trans-4-Hydroxy-L-proline) (PROD3), EC 1.5.99.8
   trans-4-hydroxy-L-proline + FAD ⇌ L-1-Pyrroline-3-hydroxy-5-carboxylate + FADH2 + H+  (cytosol)
   Genes: CCO23_RS02395
   MetaNetX MNXR85051

28. Spermidine:putrescine 4-aminobutyltransferase (PSCNABT)
   Putrescine + Spermidine ⇌ trimethylenediaminium + Homospermidine  (cytosol)
   Genes: WP_002806248.1

29. urease (UREA), EC 3.5.1.5
   H2O + 2 H+ + Urea → CO2 + 2 Ammonium  (cytosol)
   Genes: CCO23_RS02870
   MetaNetX MNXR84402

Genes: CCO23_RS08910, 887291.3.1107_2.peg, CCO23_RS01005, WP_002794684.1, 887291.3.1108_7.peg, CCO23_RS02880, WP_002781024.1, FOC43_RS08495, CCO23_RS07080, CCO23_RS07085, CCO23_RS01740, CCO23_RS02870, FOC43_RS06105, CCO23_RS03375, speA, CCO23_RS00630, ribA, CCO23_RS07525, CCO23_RS06960, CCO23_RS07630, FOC43_RS03865, CCO23_RS00640, WP_002778622.1, 887291.3.756.peg, FOC43_RS02545, CCO23_RS01445, 887291.3.88.peg, WP_002778292.1, WP_002806778.1, WP_002780246.1, CCO23_RS08785, CCO23_RS02395, WP_002806248.1